698954.3 (emmamglass/Gardnerella_Pangenome), a genome-scale metabolic model of Gardnerella vaginalis 6420B: subsystems with one or two reactions
The model file names no subsystems; reactions are grouped by the subsystem or pathway that their identifiers have in BiGG, VMH, KEGG or MetaCyc, so a group may be only a fragment of its pathway.
The model names genes by KEGG entries, such as gva:HMPREF0424_1266. These are probably homologs, not this organism's own genes.

- L-Ascorbate + Protein N-pros-phosphohistidine <=> L-Ascorbate 6-phosphate + Protein histidine in the cytosol. rxn07486 (EC 2.7.1.69), encoded by gva:HMPREF0424_1266 or gva:HMPREF0424_1264 or gva:HMPREF0424_1267 or gva:HMPREF0424_0633.
Subsystem: Ascorbate and aldarate metabolism

- 1-4-Dihydroxy-2-naphthoate + Phytyl diphosphate => Demethylphylloquinone + CO2 + PPi + 2 H+ in the cytosol. rxn04673 (EC 2.5.1.-), encoded by gva:HMPREF0424_0615.
- 2-Oxoglutarate + L-Tyrosine <=> L-Glutamate + p-hydroxyphenylpyruvate in the cytosol. Tyrosine Transaminase (EC 2.6.1.1, 2.6.1.5, 2.6.1.57), encoded by gva:HMPREF0424_0235 or gva:HMPREF0424_1220.
Subsystem: Ubiquinone and other terpenoid-quinone biosynthesis

- GDP-mannose + Dolichyl phosphate + H+ <=> Dolichyl phosphate D-mannose + GDP in the cytosol. GDPmannose:dolichyl-phosphate O-beta-D-mannosyltransferase (EC 2.4.1.83), encoded by nsr:NS506_07821 or mag:amb1082.
Subsystem: N-Glycan biosynthesis

- 4-Oxobutanoate + NADH + H+ <=> 4-Hydroxybutanoate + NAD in the cytosol. 4-Hydroxybutanoate:NAD+ oxidoreductase (EC 1.1.1.61, 1.2.1.16), encoded by gva:HMPREF0424_0561.
- Butanal + NAD + CoA <=> Butyryl-CoA + NADH + H+ in the cytosol. butanal dehydrogenase (EC 1.2.1.10, 1.2.1.57, 1.2.1.87), encoded by gva:HMPREF0424_0254.
Subsystem: Butanoate metabolism

- cis-3-Chloro-2-propene-1-ol + NAD <=> cis-3-Chloroallyl aldehyde + NADH + H+ in the cytosol. cis-3-Chloro-2-propene-1-ol:NAD+ oxidoreductase (EC 1.1.1.1), encoded by gva:HMPREF0424_0254.
- Ethyne + H2O + ATP + H+ + Reducedferredoxin <=> Ethylene + ADP + Phosphate + Oxidizedferredoxin in the cytosol. Reduced Ferredoxin:Acetylene Oxidoreductase (Atp-Hydrolysing) (EC 1.18.6.1), encoded by con:TQ29_04800 or mdv:C5Q96_04625.
Subsystem: Chloroalkane and chloroalkene degradation

- (2-Naphthyl)methanol + NAD <=> 2-Naphthaldehyde + NADH + H+ in the cytosol. Alcohol:Nad+ Oxidoreductase (EC 1.1.1.1), encoded by gva:HMPREF0424_0254.
- 1-Naphthalenemethanol + NAD <=> 1-Naphthaldehyde + NADH + H+ in the cytosol. 1-Hydroxymethylnaphthalene:Nad+ Oxidoreductase (EC 1.1.1.1), encoded by gva:HMPREF0424_0254.
Subsystem: Naphthalene degradation

- 1-Alcohol + NAD <=> RCHO + NADH + H+ in the cytosol. primary_alcohol:NAD+ oxidoreductase (EC 1.1.1.1, 1.1.1.71), encoded by gva:HMPREF0424_0254.
- 2 Acetyl-CoA <=> CoA + Acetoacetyl-CoA in the cytosol. Acetyl-Coa C-Acyltransferase, Putative / 3-Ketoacyl-Coa Thiolase, Putative (EC 2.3.1.9), encoded by gva:HMPREF0424_0362.
Subsystem: Fatty Acid Degradation

- L-Alanine <=> D-Alanine in the cytosol. ALAR (EC 5.1.1.1), encoded by coa:DR71_1499 or rrs:RoseRS_2559 or gva:HMPREF0424_1052.
- 2 D-Alanine + ATP => Ala-Ala + ADP + Phosphate + H+ in the cytosol. ALAALAr (EC 6.3.2.4), encoded by gva:HMPREF0424_1233.
Subsystem: D-Alanine metabolism

- BIOT + ATP => Biotinyl-5-AMP + PPi in the cytosol. Biotin:CoA ligase (AMP-forming) (EC 6.2.1.11, 6.3.4.10, 6.3.4.11), encoded by wci:WS105_0555 or gva:HMPREF0424_1201.
- Apo-[carboxylase] + Biotinyl-5-AMP <=> Holo-[carboxylase] + AMP + 2 H+ in the cytosol. Biotinyl-5'-AMP:apo-[carboxylase] ligase (AMP-forming) (EC 6.3.4.10, 6.3.4.11, 6.3.4.15), encoded by wci:WS105_0555 or gva:HMPREF0424_1201.
Subsystem: Biotin metabolism

- 2-Phosphoglycolate + H2O => Glycolate + Phosphate in the cytosol. Phosphoglycolate Phosphatase, Glyoxysomal (EC 3.1.3.18), encoded by cter:A606_04300 or gva:HMPREF0424_0795.
- H2O + 10-Formyltetrahydrofolate <=> Formate + H+ + Tetrahydrofolate in the cytosol. Formyltetrahydrofolate Hydrolase (EC 3.5.1.10), encoded by sali:L593_08190.
Subsystem: Glyoxylate and dicarboxylate metabolism

- DMAPP + tRNA <=> tRNA containing 6-isopentenyladenosine + PPi in the cytosol. delta2-isopentenyl-diphosphate:tRNA isopentenyltransferase (EC 2.5.1.75), encoded by gva:HMPREF0424_1090.
Subsystem: Zeatin biosynthesis

- 2-Oxepanone + H2O => 6-Hydroxyhexanoate + H+ in the cytosol. epsilon-Caprolactone lactonohydrolase (EC 3.1.1.-, 3.1.1.17), encoded by lmoi:VV02_08280.
Subsystem: Caprolactam degradation

- Molybdopterin + ATP <=> 5'-O-{[({[(5aR,8R,9aR)-2-amino-4-oxo-6-sulfanyl-7-sulfido-3,5,5a,8,9a,10-hexahydro-4H-pyrano[3,2-g]pteridin-8-yl]methoxy}phosphinato)oxy]phosphinato}adenosine + PPi in the cytosol. ATP:molybdopterin adenylyltransferase (EC 2.7.7.75), encoded by bbay:A4V04_07180.
- Molybdate + 5'-O-{[({[(5aR,8R,9aR)-2-amino-4-oxo-6-sulfanyl-7-sulfido-3,5,5a,8,9a,10-hexahydro-4H-pyrano[3,2-g]pteridin-8-yl]methoxy}phosphinato)oxy]phosphinato}adenosine + H+ <=> Mo-molybdopterin + H2O + AMP in the cytosol. Adenylyl-Molybdopterin:Molybdate Molybdate Transferase (Amp-Forming) (EC 2.10.1.1), encoded by iva:Isova_2221 or aai:AARI_04680.
Subsystem: molybdenum cofactor biosynthesis

- H2O + (R)-Prunasin <=> Mandelonitrile + ALPHA-D-GLUCOSE in the cytosol. (R)-Prunasin beta-D-glucohydrolase (EC 3.2.1.118), encoded by noa:BKM31_32915 or now:GBF35_11770.
- (R)-Prunasin + ALPHA-D-GLUCOSE <=> (R)-Amygdalin + H2O in the cytosol. amygdalin beta-glucosidase (EC 3.2.1.117), encoded by noa:BKM31_32915 or now:GBF35_11770.
Subsystem: Cyanoamino acid metabolism

- beta-D-Glucosyl-2-coumarinate + H2O <=> beta-D-Glucose + 2-Coumarinate in the cytosol. Beta-D-Glucosyl-2-Coumarinate Glucohydrolase (EC 3.2.1.21), encoded by noa:BKM31_32915 or now:GBF35_11770.
Subsystem: Phenylpropanoid biosynthesis

- Acetoacetyl-CoA + H2O + Acetyl-CoA => HMG-CoA + CoA + H+ in the cytosol. Hydroxymethylglutaryl Coa Synthase, Mitochondrial (EC 2.3.3.10, 4.1.3.5), encoded by gva:HMPREF0424_0359.
Subsystem: Synthesis and degradation of ketone bodies

- Acrylamide + H2O => Acrylate + NH3 in the cytosol. Acrylamidase (EC 3.5.1.4), encoded by lagg:B0E33_10030 or vei:Veis_0353.
Subsystem: Styrene degradation

- Indole-3-acetamide + H2O => Indoleacetate + NH3 in the cytosol. Indole Acetamide Hydrolase (EC 3.5.1.4), encoded by lagg:B0E33_10030 or vei:Veis_0353.
- Serotonin + Acetyl-CoA => N-Acetylserotonin + CoA + H+ in the cytosol. Acetyl-CoA:aralkylamine N-acetyltransferase (EC 2.3.1.87), encoded by sff:FOB90_08355.
Subsystem: Tryptophan metabolism

- Glycerone + Phosphoenolpyruvate => Pyruvate + Glycerone-phosphate in the cytosol. Phosphoenolpyruvate:glycerone phosphotransferase (EC 2.7.1.121), encoded by acta:C1701_17790.
Subsystem: glycerol degradation V

- Aminofructose 6-phosphate + ribose-5-phosphate <=> Iminoerythrose 4-phosphate + Sedoheptulose7-phosphate in the cytosol. 1-deoxy-1-imino-D-erythrose 4-phosphate synthase (EC 2.2.1.1), encoded by apv:Apar_0129 or gva:HMPREF0424_0902.
Subsystem: Biosynthesis of ansamycins

- O-Acetyl-L-serine + Selenide <=> Acetate + Selenocysteine in the cytosol. O3-Acetyl-L-serine acetate-lyase (adding hydrogen sulfide) (EC 2.5.1.47), encoded by pfla:Pflav_073950 or gvg:HMPREF0421_21031.
Subsystem: superpathway of seleno-compound metabolism

- Ribose <=> beta-D-Ribofuranose in the cytosol. D-Ribose Pyranase (EC 5.-.-.-, 5.4.99.-, 5.4.99.62), encoded by gva:HMPREF0424_1335.
Subsystem: ribose phosphorylation

- GM2 + H2O <=> N-Acetyl-beta-D-galactosamine + GM3 in the cytosol. N-Acetyl-D-galactosaminyl-(N-acetylneuraminyl)-D-galactosyl-D- glucosylceramide N-acetylhexosaminohydrolase (EC 3.2.1.52), encoded by vig:BKP57_05100.
Subsystem: Glycosphingolipid biosynthesis - ganglio series

- Chloroacetic acid + H2O <=> Cl- + H+ + Glycolate in the cytosol. Chloroacetic acid halidohydrolase (EC 3.8.1.2, 3.8.1.3), encoded by gva:HMPREF0424_0848.
Subsystem: Chlorocyclohexane and chlorobenzene degradation

- H+ + H2CO3 <=> H2O + CO2 in the cytosol. Carbonic acid hydro-lyase (EC 4.2.1.1), encoded by gva:HMPREF0424_0017.
Subsystem: cyanate degradation

- Phosphate + Acetyl-CoA <=> Acetylphosphate + CoA in the cytosol. Acetyl-Coa:Phosphate Acetyltransferase (EC 2.3.1.8), encoded by gva:HMPREF0424_0624.
- ATP + Acetate <=> ADP + Acetylphosphate in the cytosol. Acetate Kinase (Ec:2.7.2.1) (EC 2.7.2.15), encoded by gva:HMPREF0424_0623.
Subsystem: Taurine and hypotaurine metabolism

- Sulfatide + H2O <=> Cerebroside + Sulfate + H+ in the cytosol. Sulfatide sulfohydrolase (EC 3.1.6.1, 3.1.6.8), encoded by vir:X953_15095.
- LacCer + H2O <=> alpha-D-Galactose + Glucocerebroside in the cytosol. R06099 (EC 3.2.1.23), encoded by bbf:BBB_0459.
Subsystem: Sphingolipid metabolism

- Estrone 3-sulfate + H2O => Estrone + Sulfate + H+ in the cytosol. Estrone 3-sulfate sulfohydrolase (EC 3.1.6.1, 3.1.6.2), encoded by vir:X953_15095.
Subsystem: Steroid hormone biosynthesis

- NADPH + FMN + H+ <=> FMNH2 + NADP in the cytosol. FMN reductase (EC 1.5.1.-, 1.5.1.29, 1.5.1.38), encoded by gvg:HMPREF0421_20229.
Subsystem: Butirosin and neomycin biosynthesis

- UTP + Glucose-1-phosphate <=> PPi + UDP-glucose in the cytosol. GALU (EC 2.7.7.9), encoded by gva:HMPREF0424_0790.
- Pectin + H2O <=> Methanol + Pectate in the cytosol. Pectin pectylhydrolase (EC 3.1.1.11), encoded by rup:DTQ70_21470.
Subsystem: Pentose and glucuronate interconversions

- Acetyl-CoA + Butyryl-CoA <=> 3-Oxohexanoyl-CoA + CoA in the cytosol. Acetyl-Coa C-Acyltransferase, Putative / 3-Ketoacyl-Coa Thiolase, Putative (EC 2.3.1.16, 2.3.1.9), encoded by gva:HMPREF0424_0362.
Subsystem: Fatty acid elongation

- Alkanesulfonate + O2 + FMNH2 <=> H2O + FMN + Sulfite + RCHO in the cytosol. alkanesulfonate, reduced-FMN:oxygen oxidoreductase (EC 1.14.14.5), encoded by pam:PANA_1376.
Subsystem: Sulfur metabolism

- 2,4-Diamino-6-nitrotoluene <=> 2,4-Diamino-6-hydroxylaminotoluene in the cytosol. rxn07824 (EC 1.12.99.6, 1.2.7.1, 1.2.99.2), encoded by cthm:CFE_0172.
Subsystem: Nitrotoluene degradation

- imidazole acetol-phosphate + L-Glutamate <=> L-histidinol-phosphate + 2-Oxoglutarate in the cytosol. 5-Amino-2-oxopentanoate:2-oxoglutarate aminotransferase (EC 2.6.1.9), encoded by gva:HMPREF0424_0235.
- H+ + L-Histidine => Histamine + CO2 in the cytosol. L-Histidine Carboxy-Lyase (Histamine-Forming) (EC 4.1.1.22, 4.1.1.28), no gene assigned.
Subsystem: Histidine metabolism

- UDP-N-acetylglucosamine + Undecaprenylphosphate <=> Undecaprenyl diphospho N-acetyl-glucosamine + UMP in the cytosol. Udp-N-Acetyl-D-Glucosamine:Undecaprenyl-Phosphate N-Acetyl-D-Glucosamine Phosphotransferase (EC 2.7.8.33), encoded by gva:HMPREF0424_1083.
Subsystem: enterobacterial common antigen biosynthesis

- R-S-Cysteinylglycine + H2O <=> R-S-Alanine + Glycine in the cytosol. Cytosol Aminopeptidase (EC 3.4.11.1, 3.4.11.2, 3.4.11.23), encoded by gva:HMPREF0424_1149.
- Cys-Gly + H2O <=> Glycine + L-Cysteine in the cytosol. L-cysteinylglycine dipeptidase (EC 3.4.11.1, 3.4.11.2, 3.4.11.23), encoded by gva:HMPREF0424_1149.
Subsystem: Glutathione metabolism

- 3-Ketolactose + H2O <=> 3-Keto-beta-D-galactose + beta-D-Glucose in the cytosol. 3-Ketolactose Hydrolase (EC 3.2.1.23), encoded by bbf:BBB_0459.
Subsystem: lactose degradation II

- 6 Oxidized-ferredoxins + 3 H2O + H2S <=> 6 Reduced-ferredoxins + 6 H+ + Sulfite in the cytosol. SULFITE-REDUCTASE-FERREDOXIN-RXN (EC 1.8.7.1), no gene assigned.
Subsystem: assimilatory sulfate reduction II

- L-Glutamate => L-Glutamine + Chorismate in the cytosol. rxn47399_c (EC 2.6.1.85), no gene assigned.
Subsystem: superpathway of chorismate metabolism

- GSH + H2S2O3 <=> S-Sulfanylglutathione + Sulfite in the cytosol. rxn40668_c, no gene assigned.
Subsystem: sulfide oxidation IV (metazoa)

- (2S)-2,3-bis{[(3R,7R,11R)-3,7,11,15-tetramethylhexadecyl]oxy}propyl phosphate + 16 Oxidized-ferredoxins <=> 2,3-Bis-O-(geranylgeranyl)glycerol 1-phosphate + 16 H+ + 16 Reduced-ferredoxins in the cytosol. rxn45744_c, no gene assigned.
Subsystem: archaetidylserine and archaetidylethanolamine biosynthesis

- (2R)-2,3-bis(octadecanoyloxy)propyl phosphate + CTP <=> CDP-1,2-dioctadecanoylglycerol + PPi in the cytosol. Cytidine Diphosphoglyceride Pyrophosphorylase (EC 2.7.7.41), no gene assigned.
Subsystem: superpathway of phospholipid biosynthesis I (bacteria)

- Squalene 2,3-oxide <=> Cycloartenol in the cytosol. (S)-2,3-Epoxysqualene mutase (cyclizing, cycloartenol-forming) (EC 5.4.99.8), no gene assigned.
Subsystem: Steroid biosynthesis

- ATP + L-Leucine + Indoleacetate => PPi + AMP + H+ in the cytosol. rxn46381_c, no gene assigned.
Subsystem: superpathway of indole-3-acetate conjugate biosynthesis

- 11 NADPH + S-Adenosyl-L-methionine + Acetyl-CoA + 18 H+ + 8 Malonyl-CoA => 6 H2O + 11 NADP + 9 CoA + 8 CO2 + S-Adenosyl-homocysteine + Dihydromonacolin L in the cytosol. Acyl-Coa:Malonyl-Coa C-Acyltransferase (Decarboxylating, Oxoacyl- And Enoyl-Reducing, Thioester-Hydrolysing) (EC 2.3.1.161), no gene assigned.
Subsystem: lovastatin biosynthesis

- L-Cysteine <=> H2S + (2R)-2-azaniumyl-4-{[(2R)-2-azaniumyl-2-carboxylatoethyl]sulfanyl}butanoate in the cytosol. rxn45238_c, no gene assigned.
Subsystem: hydrogen sulfide biosynthesis II (mammalian)

- 3 H2O + 4 fe3 + S-Sulfanylglutathione => GSH + 5 H+ + Sulfite + 4 Fe2+ in the cytosol. SULFFEOXIDO-RXN, no gene assigned.
Subsystem: sulfur oxidation II (Fe+3-dependent)

- Glycerol-3-phosphate + Stearoyl-[acyl-carrier protein] <=> ACP + 1-octadecanoyl-sn-glycerol 3-phosphate in the cytosol. glycerol-3-phosphate acyltransferase (C18:0), no gene assigned.
Subsystem: oleate biosynthesis III (cyanobacteria)

- ADP + H+ => ATP + PAN in the cytosol. type III pantothenate kinase (EC 2.7.1.33), no gene assigned.
Subsystem: superpathway of coenzyme A biosynthesis III (mammals)

- L-Cysteine <=> H+ + H2S + Dehydroalanine in the cytosol. rxn47875_c, no gene assigned.
Subsystem: L-cysteine degradation II

- 2 NO <=> O2 + N2 in the cytosol. R09996, no gene assigned.
Subsystem: nitrite-dependent anaerobic methane oxidation

- NAD + 2 H2 + 2 Oxidized-ferredoxins <=> NADH + 3 H+ + 2 Reduced-ferredoxins in the cytosol. bifurcating [FeFe] hydrogenase (EC 1.12.1.4), no gene assigned.
Subsystem: hydrogen production I